Pathway: Metabolic pathways - Physcomitrium patens (spreading earthmoss) (part 6 of 13)
KEGG pathway ppp01100
Organism: Physcomitrium patens (spreading earthmoss) (Eukaryotes > Plants > other Land plants > Mosses)
Projected from a reference pathway through KEGG orthologs, so not all of it need apply to this organism.

Cholesterol biosynthesis, FPP => cholesterol (module M00101, partly present):
(2) Presqualene diphosphate <=> Squalene. Presqualene diphosphate + NADPH + H+ <=> Diphosphate + Squalene + NADP+ (R02872, EC 2.5.1.21). Catalysed by farnesyl-diphosphate farnesyltransferase: 112280540, 112281267, 112282546.
(3) Squalene <=> (S)-2,3-Epoxysqualene. Squalene + Oxygen + [Reduced NADPH---hemoprotein reductase] <=> (S)-2,3-Epoxysqualene + [Oxidized NADPH---hemoprotein reductase] + H2O (R02874, EC 1.14.14.17). Catalysed by squalene monooxygenase: 112296106.
(4) (S)-2,3-Epoxysqualene <=> Lanosterol. Reaction R03199. No gene is listed for this step.
(5) Lanosterol <=> 4,4-Dimethyl-5alpha-cholesta-8,14,24-trien-3beta-ol. Lanosterol + 3 [Reduced NADPH---hemoprotein reductase] + 3 Oxygen <=> 4,4-Dimethyl-5alpha-cholesta-8,14,24-trien-3beta-ol + Formate + 3 [Oxidized NADPH---hemoprotein reductase] + 4 H2O (R05640, EC 1.14.14.154). Catalysed by sterol 14alpha-demethylase: 112285583.
(6) 4,4-Dimethyl-5alpha-cholesta-8,14,24-trien-3beta-ol <=> 14-Demethyllanosterol. 14-Demethyllanosterol + NADP+ <=> 4,4-Dimethyl-5alpha-cholesta-8,14,24-trien-3beta-ol + NADPH + H+ (R05639, EC 1.3.1.70). Catalysed by Delta14-sterol reductase: 112293662.
(7) 14-Demethyllanosterol <=> 4alpha-Methylzymosterol-4-carboxylate. Reaction R07509. No gene is listed for this step.
(8) 4alpha-Methylzymosterol-4-carboxylate <=> 3-Keto-4-methylzymosterol. Reaction R07494. No gene is listed for this step.
(9) 3-Keto-4-methylzymosterol <=> 4alpha-Methylzymosterol. Reaction R07495. No gene is listed for this step.
(10) 4alpha-Methylzymosterol <=> 4alpha-Carboxy-5alpha-cholesta-8,24-dien-3beta-ol. Reaction R12403. No gene is listed for this step.
(11) 4alpha-Carboxy-5alpha-cholesta-8,24-dien-3beta-ol <=> Zymosterone. Reaction R12404. No gene is listed for this step.
(12) Zymosterone <=> Zymosterol. Reaction R12405. No gene is listed for this step.
(13) Zymosterol <=> 5alpha-Cholest-8-en-3beta-ol. Zymosterol + NADPH + H+ <=> 5alpha-Cholest-8-en-3beta-ol + NADP+ (R07498, EC 1.3.1.72). Catalysed by Delta24-sterol reductase: 112284728, 112288350.
(14) 5alpha-Cholest-8-en-3beta-ol <=> Lathosterol. Lathosterol <=> 5alpha-Cholest-8-en-3beta-ol (R03353, EC 5.3.3.5). Catalysed by cholestenol Delta-isomerase: 112286824.
(15) Lathosterol <=> 7-Dehydrocholesterol. Lathosterol + 2 Ferrocytochrome b5 + Oxygen + 2 H+ <=> 7-Dehydrocholesterol + 2 Ferricytochrome b5 + 2 H2O (R07215, EC 1.14.19.20). Catalysed by Delta7-sterol 5-desaturase: 112288804.
(16) 7-Dehydrocholesterol <=> Cholesterol. Cholesterol + NAD+ <=> 7-Dehydrocholesterol + NADH + H+ (R01451, EC 1.3.1.21). Catalysed by 7-dehydrocholesterol reductase: 112276736, 112293214. Alternatively: Cholesterol + NADP+ <=> 7-Dehydrocholesterol + NADPH + H+ (R01456, EC 1.3.1.21). Catalysed by 7-dehydrocholesterol reductase: 112276736, 112293214.

Methionine salvage pathway (module M00034, partly present):
(1) L-Methionine <=> S-Adenosyl-L-methionine. Orthophosphate + Diphosphate + S-Adenosyl-L-methionine <=> ATP + L-Methionine + H2O (R00177, EC 2.5.1.6). Catalysed by S-adenosylmethionine synthetase: 112272659, 112272885, 112275143, 112275161, 112275184.
(2) S-Adenosyl-L-methionine <=> S-Adenosylmethioninamine. S-Adenosyl-L-methionine + H+ <=> S-Adenosylmethioninamine + CO2 (R00178, EC 4.1.1.50). Catalysed by S-adenosylmethionine decarboxylase: 112273469, 112275704, 112286413, 112286818, 112292569, 112292822.
(3) S-Adenosylmethioninamine <=> 5'-Methylthioadenosine. S-Adenosylmethioninamine + Putrescine <=> 5'-Methylthioadenosine + Spermidine (R01920, EC 2.5.1.16). Catalysed by spermidine synthase: 112279130, 112286687, 112294006.
(4) 5'-Methylthioadenosine <=> 5-Methylthio-D-ribose. 5'-Methylthioadenosine + H2O <=> Adenine + 5-Methylthio-D-ribose (R01401, EC 3.2.2.16). Catalysed by 5'-methylthioadenosine nucleosidase: 112277775, 112278323, 112291955.
(5) 5-Methylthio-D-ribose <=> S-Methyl-5-thio-D-ribose 1-phosphate. ATP + 5-Methylthio-D-ribose <=> ADP + S-Methyl-5-thio-D-ribose 1-phosphate (R04143, EC 2.7.1.100). Catalysed by 5-methylthioribose kinase: 112283729.
(6) S-Methyl-5-thio-D-ribose 1-phosphate <=> S-Methyl-5-thio-D-ribulose 1-phosphate. Reaction R04420. No gene is listed for this step.
(7) S-Methyl-5-thio-D-ribulose 1-phosphate <=> 2,3-Diketo-5-methylthiopentyl-1-phosphate. S-Methyl-5-thio-D-ribulose 1-phosphate <=> 2,3-Diketo-5-methylthiopentyl-1-phosphate + H2O (R07392, EC 4.2.1.109). Catalysed by methylthioribulose 1-phosphate dehydratase / enolase-phosphatase E1: 112280586, 112281707.
(8) 2,3-Diketo-5-methylthiopentyl-1-phosphate <=> 2-Hydroxy-3-keto-5-methylthiopentenyl-1-phosphate. Reaction R07393. No gene is listed for this step.
(9) 2-Hydroxy-3-keto-5-methylthiopentenyl-1-phosphate <=> 1,2-Dihydroxy-5-(methylthio)pent-1-en-3-one. Reaction R07394. No gene is listed for this step.
  Alternative to steps 8-9: 2,3-Diketo-5-methylthiopentyl-1-phosphate <=> 1,2-Dihydroxy-5-(methylthio)pent-1-en-3-one. 2,3-Diketo-5-methylthiopentyl-1-phosphate + H2O <=> 1,2-Dihydroxy-5-(methylthio)pent-1-en-3-one + Orthophosphate (R07395, EC 3.1.3.77). Catalysed by methylthioribulose 1-phosphate dehydratase / enolase-phosphatase E1: 112280586, 112281707.
(10) 1,2-Dihydroxy-5-(methylthio)pent-1-en-3-one <=> 4-Methylthio-2-oxobutanoic acid. 1,2-Dihydroxy-5-(methylthio)pent-1-en-3-one + Oxygen <=> 4-Methylthio-2-oxobutanoic acid + Formate (R07364, EC 1.13.11.54). Catalysed by 1,2-dihydroxy-3-keto-5-methylthiopentene dioxygenase: 112277935, 112279561, 112280915, 112287527, 112290111, 112291272, 112291421, 112294371.
(11) 4-Methylthio-2-oxobutanoic acid => L-Methionine. 4-Methylthio-2-oxobutanoic acid + L-Glutamate <=> L-Methionine + 2-Oxoglutarate (R07396, EC 2.6.1.5). Catalysed by tyrosine aminotransferase: 112275296. Alternatively: L-Glutamine + 4-Methylthio-2-oxobutanoic acid <=> 2-Oxoglutaramate + L-Methionine (R12507, EC 2.6.1.117). Catalysed by L-glutamine---4-(methylsulfanyl)-2-oxobutanoate aminotransferase: 112278258, 112289655.

GPI-anchor biosynthesis, core oligosaccharide (module M00065, partly present):
(1) 1-Phosphatidyl-D-myo-inositol <=> (GlcNAc)1 (Ino-P)1. UDP-N-acetyl-D-glucosamine + 1-Phosphatidyl-D-myo-inositol <=> UDP + G00143 (R05916, EC 2.4.1.198). Catalysed by phosphatidylinositol N-acetylglucosaminyltransferase subunit A: 112293829; phosphatidylinositol N-acetylglucosaminyltransferase subunit C: 112287011; phosphatidylinositol N-acetylglucosaminyltransferase subunit Q: 112276868; phosphatidylinositol N-acetylglucosaminyltransferase subunit P: 112280938; dolichol phosphate-mannose biosynthesis regulatory protein: 112274769.
(2) (GlcNAc)1 (Ino-P)1 <=> (GlcN)1 (Ino-P)1. G00143 + H2O <=> G00144 + Acetate (R05917, EC 3.5.1.89). Catalysed by N-acetylglucosaminylphosphatidylinositol deacetylase: 112290847.
(3) (GlcN)1 (Ino-P)1 <=> (GlcN)1 (Ino(acyl)-P)1. G00144 + Palmitoyl-CoA <=> G00145 + CoA (R05918, EC 2.3.-.-). Catalysed by glucosaminylphosphatidylinositol acyltransferase: 112292795.
(4) (GlcN)1 (Ino(acyl)-P)1 <=> (GlcN)1 (Ino(acyl)-P)1 (Man)1. Dolichyl phosphate D-mannose + G00145 <=> Dolichyl phosphate + G00146 (R05919, EC 2.4.1.-). Catalysed by GPI mannosyltransferase 1 subunit M: 112295711.
(5) (GlcN)1 (Ino(acyl)-P)1 (Man)1 <=> (GlcN)1 (Ino(acyl)-P)1 (Man)2. G00146 + Dolichyl phosphate D-mannose <=> G13128 + Dolichyl phosphate (R12350, EC 2.4.1.-). Catalysed by GPI mannosyltransferase 2: 112288024.
(6) (GlcN)1 (Ino(acyl)-P)1 (Man)2 <=> (GlcN)1 (Ino(acyl)-P)1 (Man)2 (EtN)1 (P)1. G13128 + Phosphatidylethanolamine <=> G00148 + 1,2-Diacyl-sn-glycerol (R12351, EC 2.7.-.-). Catalysed by GPI ethanolamine phosphate transferase 1: 112294601.
(7) (GlcN)1 (Ino(acyl)-P)1 (Man)2 (EtN)1 (P)1 <=> (GlcN)1 (Ino(acyl)-P)1 (Man)3 (EtN)1 (P)1. Dolichyl phosphate D-mannose + G00148 <=> Dolichyl phosphate + G00149 (R05922, EC 2.4.1.-). Catalysed by GPI mannosyltransferase 3: 112287803.
(8) (GlcN)1 (Ino(acyl)-P)1 (Man)3 (EtN)1 (P)1 <=> (GlcN)1 (Ino(acyl)-P)1 (Man)3 (EtN)2 (P)2. Phosphatidylethanolamine + G00149 <=> 1,2-Diacyl-sn-glycerol + G13044 (R08107, EC 2.7.-.-). Catalysed by GPI ethanolamine phosphate transferase 2/3 subunit F: 112285555; GPI ethanolamine phosphate transferase 3 subunit O: 112272660.
(9) (GlcN)1 (Ino(acyl)-P)1 (Man)3 (EtN)2 (P)2 <=> (GlcN)1 (Ino(acyl)-P)1 (Man)3 (EtN)3 (P)3. Phosphatidylethanolamine + G13044 <=> 1,2-Diacyl-sn-glycerol + G13152 (R12702, EC 2.7.-.-). Catalysed by GPI ethanolamine phosphate transferase 2/3 subunit F: 112285555; ethanolamine phosphate transferase 2 subunit G: 112286044.

Pimeloyl-ACP biosynthesis, BioC-BioH pathway, malonyl-ACP => pimeloyl-ACP (module M00572, partly present):
(1) Malonyl-[acyl-carrier protein] <=> Malonyl-[acp] methyl ester. Reaction R09543. No gene is listed for this step.
(2) Malonyl-[acp] methyl ester <=> 3-Ketoglutaryl-[acp] methyl ester. Malonyl-[acp] methyl ester + Malonyl-[acyl-carrier protein] <=> 3-Ketoglutaryl-[acp] methyl ester + CO2 + Acyl-carrier protein (R10115, EC 2.3.1.179). Catalysed by 3-oxoacyl-[acyl-carrier-protein] synthase II: 112277887, 112281478, 112281716, 112289566, 112289977, 112290212, 112290697, 112290879.
(3) 3-Ketoglutaryl-[acp] methyl ester <=> 3-Hydroxyglutaryl-[acp] methyl ester. 3-Ketoglutaryl-[acp] methyl ester + NADPH + H+ <=> 3-Hydroxyglutaryl-[acp] methyl ester + NADP+ (R10116, EC 1.1.1.100). Catalysed by 3-oxoacyl-[acyl-carrier protein] reductase: 112272853, 112295544.
(4) 3-Hydroxyglutaryl-[acp] methyl ester <=> Enoylglutaryl-[acp] methyl ester. 3-Hydroxyglutaryl-[acp] methyl ester <=> Enoylglutaryl-[acp] methyl ester + H2O (R10117, EC 4.2.1.59). Catalysed by 3-hydroxyacyl-[acyl-carrier-protein] dehydratase: 112276234, 112276754, 112291006.
(5) Enoylglutaryl-[acp] methyl ester <=> Glutaryl-[acp] methyl ester. Enoylglutaryl-[acp] methyl ester + NADPH + H+ <=> Glutaryl-[acp] methyl ester + NADP+ (R10118, EC 1.3.1.10). Catalysed by enoyl-[acyl-carrier protein] reductase I: 112287039, 112292915.
(6) Glutaryl-[acp] methyl ester <=> 3-Ketopimeloyl-[acp] methyl ester. Glutaryl-[acp] methyl ester + Malonyl-[acyl-carrier protein] <=> 3-Ketopimeloyl-[acp] methyl ester + CO2 + Acyl-carrier protein (R10119, EC 2.3.1.179). Catalysed by 3-oxoacyl-[acyl-carrier-protein] synthase II: 112277887, 112281478, 112281716, 112289566, 112289977, 112290212, 112290697, 112290879.
(7) 3-Ketopimeloyl-[acp] methyl ester <=> 3-Hydroxypimeloyl-[acp] methyl ester. 3-Ketopimeloyl-[acp] methyl ester + NADPH + H+ <=> 3-Hydroxypimeloyl-[acp] methyl ester + NADP+ (R10120, EC 1.1.1.100). Catalysed by 3-oxoacyl-[acyl-carrier protein] reductase: 112272853, 112295544.
(8) 3-Hydroxypimeloyl-[acp] methyl ester <=> Enoylpimeloyl-[acp] methyl ester. 3-Hydroxypimeloyl-[acp] methyl ester <=> Enoylpimeloyl-[acp] methyl ester + H2O (R10121, EC 4.2.1.59). Catalysed by 3-hydroxyacyl-[acyl-carrier-protein] dehydratase: 112276234, 112276754, 112291006.
(9) Enoylpimeloyl-[acp] methyl ester <=> Pimeloyl-[acyl-carrier protein] methyl ester. Enoylpimeloyl-[acp] methyl ester + NADPH + H+ <=> Pimeloyl-[acyl-carrier protein] methyl ester + NADP+ (R10122, EC 1.3.1.10). Catalysed by enoyl-[acyl-carrier protein] reductase I: 112287039, 112292915.
(10) Pimeloyl-[acyl-carrier protein] methyl ester <=> Pimeloyl-[acyl-carrier protein]. Reaction R09725. No gene is listed for this step.

Heme biosynthesis, bacteria, glutamyl-tRNA => coproporphyrin III => heme (module M00926, partly present):
(1) L-Glutamyl-tRNA(Glu) <=> (S)-4-Amino-5-oxopentanoate. Reaction R04109 (112278065, 112281225, 112288007), as in step 2 of module M00121.
(2) (S)-4-Amino-5-oxopentanoate <=> 5-Aminolevulinate. Reaction R02272 (112278364, 112293572), as in step 3 of module M00121.
(3) 5-Aminolevulinate <=> Porphobilinogen. Reaction R00036 (112281642, 112289158), as in step 4 of module M00121.
(4) Porphobilinogen <=> Hydroxymethylbilane. Reaction R00084 (112282646, 112283846, 112292703), as in step 5 of module M00121.
(5) Hydroxymethylbilane <=> Uroporphyrinogen III. Reaction R03165 (112286870), as in step 6 of module M00121.
(6) Uroporphyrinogen III <=> Coproporphyrinogen III. Reaction R03197 (112285733, 112295649), as in step 7 of module M00121.
(7) Coproporphyrinogen III <=> Coproporphyrin III. Coproporphyrinogen III + 3 Oxygen <=> Coproporphyrin III + 3 Hydrogen peroxide (R04178, EC 1.3.3.15). Catalysed by protoporphyrinogen/coproporphyrinogen III oxidase: 112286442, 112292160.
(8) Coproporphyrin III <=> Fe-coproporphyrin III. Fe-coproporphyrin III + 2 H+ <=> Coproporphyrin III + Fe2+ (R11329, EC 4.99.1.9). Catalysed by protoporphyrin/coproporphyrin ferrochelatase: 112282151, 112288726, 112294651.
(9) Fe-coproporphyrin III <=> Heme. Reaction R11522. No gene is listed for this step.

KDO2-lipid A biosynthesis, Raetz pathway, LpxL-LpxM type (module M00060, partly present):
(1) UDP-N-acetyl-alpha-D-glucosamine <=> UDP-3-O-(3-hydroxytetradecanoyl)-N-acetylglucosamine. (3R)-3-Hydroxytetradecanoyl-[acyl-carrier protein] + UDP-N-acetyl-alpha-D-glucosamine <=> Acyl-carrier protein + UDP-3-O-(3-hydroxytetradecanoyl)-N-acetylglucosamine (R04567, EC 2.3.1.129). Catalysed by UDP-N-acetylglucosamine acyltransferase: 112282616.
(2) UDP-3-O-(3-hydroxytetradecanoyl)-N-acetylglucosamine <=> UDP-3-O-(3-hydroxytetradecanoyl)-D-glucosamine. UDP-3-O-(3-hydroxytetradecanoyl)-N-acetylglucosamine + H2O <=> UDP-3-O-(3-hydroxytetradecanoyl)-D-glucosamine + Acetate (R04587, EC 3.5.1.108). Catalysed by UDP-3-O-[3-hydroxymyristoyl] N-acetylglucosamine deacetylase: 112280499.
(3) UDP-3-O-(3-hydroxytetradecanoyl)-D-glucosamine <=> UDP-2,3-bis(3-hydroxytetradecanoyl)glucosamine. UDP-3-O-(3-hydroxytetradecanoyl)-D-glucosamine + (3R)-3-Hydroxytetradecanoyl-[acyl-carrier protein] <=> UDP-2,3-bis(3-hydroxytetradecanoyl)glucosamine + Acyl-carrier protein (R04550, EC 2.3.1.191). Catalysed by UDP-3-O-[3-hydroxymyristoyl] glucosamine N-acyltransferase: 112281647.
(4) UDP-2,3-bis(3-hydroxytetradecanoyl)glucosamine <=> Lipid X. Reaction R04549. No gene is listed for this step.
(5) UDP-2,3-bis(3-hydroxytetradecanoyl)glucosamine + Lipid X <=> Lipid A disaccharide. UDP-2,3-bis(3-hydroxytetradecanoyl)glucosamine + Lipid X <=> UDP + Lipid A disaccharide (R04606, EC 2.4.1.182). Catalysed by lipid-A-disaccharide synthase: 112287707.
(6) Lipid A disaccharide <=> 2,3,2'3'-Tetrakis(3-hydroxytetradecanoyl)-D-glucosaminyl-1,6-beta-D-glucosamine 1,4'-bisphosphate. ATP + Lipid A disaccharide <=> ADP + 2,3,2'3'-Tetrakis(3-hydroxytetradecanoyl)-D-glucosaminyl-1,6-beta-D-glucosamine 1,4'-bisphosphate (R04657, EC 2.7.1.130). Catalysed by tetraacyldisaccharide 4'-kinase: 112296044.
(7) 2,3,2'3'-Tetrakis(3-hydroxytetradecanoyl)-D-glucosaminyl-1,6-beta-D-glucosamine 1,4'-bisphosphate <=> 3-Deoxy-D-manno-octulosonyl-lipid IV(A). 2,3,2'3'-Tetrakis(3-hydroxytetradecanoyl)-D-glucosaminyl-1,6-beta-D-glucosamine 1,4'-bisphosphate + CMP-3-deoxy-D-manno-octulosonate <=> 3-Deoxy-D-manno-octulosonyl-lipid IV(A) + CMP (R04658, EC 2.4.99.12). Catalysed by 3-deoxy-D-manno-octulosonic-acid transferase: 112274221.
(8) 3-Deoxy-D-manno-octulosonyl-lipid IV(A) <=> KDO2-lipid IVA. 3-Deoxy-D-manno-octulosonyl-lipid IV(A) + CMP-3-deoxy-D-manno-octulosonate <=> KDO2-lipid IVA + CMP (R05074, EC 2.4.99.13). Catalysed by 3-deoxy-D-manno-octulosonic-acid transferase: 112274221.
(9) KDO2-lipid IVA <=> Lauroyl-KDO2-lipid IV(A). Reaction R05146. No gene is listed for this step.
(10) Lauroyl-KDO2-lipid IV(A) <=> KDO2-lipid A. Reaction R05075. No gene is listed for this step.

Siroheme biosynthesis, glutamyl-tRNA => siroheme (module M00846, partly present):
(1) L-Glutamyl-tRNA(Glu) <=> (S)-4-Amino-5-oxopentanoate. Reaction R04109 (112278065, 112281225, 112288007), as in step 2 of module M00121.
(2) (S)-4-Amino-5-oxopentanoate <=> 5-Aminolevulinate. Reaction R02272 (112278364, 112293572), as in step 3 of module M00121.
(3) 5-Aminolevulinate <=> Porphobilinogen. Reaction R00036 (112281642, 112289158), as in step 4 of module M00121.
(4) Porphobilinogen <=> Hydroxymethylbilane. Reaction R00084 (112282646, 112283846, 112292703), as in step 5 of module M00121.
(5) Hydroxymethylbilane <=> Uroporphyrinogen III. Reaction R03165 (112286870), as in step 6 of module M00121.
(6) Uroporphyrinogen III <=> Precorrin 2. 2 S-Adenosyl-L-methionine + Uroporphyrinogen III <=> 2 S-Adenosyl-L-homocysteine + Precorrin 2 (R03194, EC 2.1.1.107). Catalysed by uroporphyrin-III C-methyltransferase: 112287629.
(7) Precorrin 2 <=> Sirohydrochlorin. Reaction R03947. No gene is listed for this step.
(8) Sirohydrochlorin <=> Siroheme. Siroheme + 2 H+ <=> Fe2+ + Sirohydrochlorin (R02864, EC 4.99.1.4). Catalysed by sirohydrochlorin ferrochelatase: 112280373.

Adenine ribonucleotide degradation, AMP => Urate (module M00958, partly present):
(1) AMP <=> IMP. AMP + H2O <=> IMP + Ammonia (R00181, EC 3.5.4.6). Catalysed by AMP deaminase: 112277477, 112283108.
(2) IMP <=> Inosine. IMP + H2O <=> Inosine + Orthophosphate (R01126, EC 3.1.3.5, 3.1.3.99, 3.1.3.-). Catalysed by 5'/3'-nucleotidase: 112273857, 112295638; IMP and pyridine-specific 5'-nucleotidase: 112282666, 112283810, 112286598, 112287728, 112291556, 112292774.
(3) From the substrate of step 1: AMP <=> Adenosine. AMP + H2O <=> Adenosine + Orthophosphate (R00183, EC 3.1.3.5). Catalysed by 5'/3'-nucleotidase: 112273857, 112295638.
(4) Adenosine <=> Inosine. Reaction R01560. No gene is listed for this step.
(5) Inosine <=> Hypoxanthine. Reaction R01863. No gene is listed for this step.
(6) Hypoxanthine <=> Xanthine. Hypoxanthine + NAD+ + H2O <=> Xanthine + NADH + H+ (R01768, EC 1.17.1.4). Catalysed by xanthine dehydrogenase/oxidase: 112273311, 112278906. Alternatively: Hypoxanthine + Oxygen + H2O <=> Xanthine + Hydrogen peroxide (R01769, EC 1.17.3.2). Catalysed by xanthine dehydrogenase/oxidase: 112273311, 112278906.
(7) Xanthine <=> Urate. Xanthine + NAD+ + H2O <=> Urate + NADH + H+ (R02103, EC 1.17.1.4). Catalysed by xanthine dehydrogenase/oxidase: 112273311, 112278906. Alternatively: Xanthine + H2O + Oxygen <=> Urate + Hydrogen peroxide (R02107, EC 1.17.3.2). Catalysed by xanthine dehydrogenase/oxidase: 112273311, 112278906.

Ubiquinone biosynthesis, eukaryotes, 4-hydroxybenzoate + polyprenyl-PP => ubiquinone (module M00128, partly present):
(1) 4-Hydroxybenzoate + all-trans-Polyprenyl diphosphate <=> 4-Hydroxy-3-polyprenylbenzoate. all-trans-Polyprenyl diphosphate + 4-Hydroxybenzoate <=> 4-Hydroxy-3-polyprenylbenzoate + Diphosphate (R05000, EC 2.5.1.39). Catalysed by 4-hydroxybenzoate polyprenyltransferase: 112294626.
(2) 4-Hydroxy-3-polyprenylbenzoate <=> 3,4-Dihydroxy-5-polyprenylbenzoate. 4-Hydroxy-3-polyprenylbenzoate + 2 Reduced [2Fe-2S] ferredoxin + Oxygen + 2 H+ <=> 3,4-Dihydroxy-5-polyprenylbenzoate + 2 Oxidized [2Fe-2S] ferredoxin + H2O (R08770, EC 1.14.15.45). Catalysed by 4-hydroxy-3-polyprenylbenzoate 5-hydroxylase / 2-methoxy-6-polyprenylphenol 4-hydroxylase: 112277930.
(3) 3,4-Dihydroxy-5-polyprenylbenzoate <=> 3-Methoxy-4-hydroxy-5-polyprenylbenzoate. 3,4-Dihydroxy-5-polyprenylbenzoate + S-Adenosyl-L-methionine <=> 3-Methoxy-4-hydroxy-5-polyprenylbenzoate + S-Adenosyl-L-homocysteine (R08771, EC 2.1.1.114). Catalysed by polyprenyldihydroxybenzoate methyltransferase / 3-demethylubiquinol 3-O-methyltransferase: 112293916.
(4) 3-Methoxy-4-hydroxy-5-polyprenylbenzoate <=> 2-Polyprenyl-6-methoxyphenol. 3-Methoxy-4-hydroxy-5-polyprenylbenzoate <=> 2-Polyprenyl-6-methoxyphenol + CO2 (R08772, EC 4.1.1.130). Catalysed by 4-hydroxy-3-methoxy-5-polyprenylbenzoate decarboxylase: 112293758.
(5) 2-Polyprenyl-6-methoxyphenol <=> 2-Methoxy-6-all-trans-polyprenyl-1,4-benzoquinol. 2-Polyprenyl-6-methoxyphenol + 2 Reduced [2Fe-2S] ferredoxin + Oxygen + 2 H+ <=> 2-Methoxy-6-all-trans-polyprenyl-1,4-benzoquinol + 2 Oxidized [2Fe-2S] ferredoxin + H2O (R13426, EC 1.14.15.46). Catalysed by 4-hydroxy-3-polyprenylbenzoate 5-hydroxylase / 2-methoxy-6-polyprenylphenol 4-hydroxylase: 112277930.
(6) 2-Methoxy-6-all-trans-polyprenyl-1,4-benzoquinol <=> 5-Methoxy-2-methyl-3-(all-trans-polyprenyl)benzene-1,4-diol. S-Adenosyl-L-methionine + 2-Methoxy-6-all-trans-polyprenyl-1,4-benzoquinol <=> S-Adenosyl-L-homocysteine + 5-Methoxy-2-methyl-3-(all-trans-polyprenyl)benzene-1,4-diol (R09737, EC 2.1.1.201). Catalysed by 2-methoxy-6-polyprenyl-1,4-benzoquinol methylase: 112280409.
(7) 5-Methoxy-2-methyl-3-(all-trans-polyprenyl)benzene-1,4-diol => 2-Polyprenyl-3-methyl-6-methoxy-1,4-benzoquinone. Reaction R13456. No gene is listed for this step.
(8) 2-Polyprenyl-3-methyl-6-methoxy-1,4-benzoquinone <=> 2-Polyprenyl-3-methyl-5-hydroxy-6-methoxy-1,4-benzoquinone. Reaction R13408. No gene is listed for this step.
(9) 2-Polyprenyl-3-methyl-5-hydroxy-6-methoxy-1,4-benzoquinone <=> Ubiquinone. 2-Polyprenyl-3-methyl-5-hydroxy-6-methoxy-1,4-benzoquinone + S-Adenosyl-L-methionine <=> Ubiquinone + S-Adenosyl-L-homocysteine (R08781, EC 2.1.1.64). Catalysed by polyprenyldihydroxybenzoate methyltransferase / 3-demethylubiquinol 3-O-methyltransferase: 112293916.

Purine degradation, xanthine => urea (module M00546, partly present):
(1) Xanthine <=> Urate. Reaction R02103 (112273311, 112278906), as in step 7 of module M00958. Alternatively: Reaction R02107 (112273311, 112278906), as in step 7 of module M00958.
(2) Urate <=> 5-Hydroxyisourate. Urate + Oxygen + H2O <=> 5-Hydroxyisourate + Hydrogen peroxide (R02106, EC 1.7.3.3). Catalysed by urate oxidase: 112291670.
(3) 5-Hydroxyisourate <=> 5-Hydroxy-2-oxo-4-ureido-2,5-dihydro-1H-imidazole-5-carboxylate. 5-Hydroxyisourate + H2O <=> 5-Hydroxy-2-oxo-4-ureido-2,5-dihydro-1H-imidazole-5-carboxylate (R06601, EC 3.5.2.17). Catalysed by 5-hydroxyisourate hydrolase / 2-oxo-4-hydroxy-4-carboxy-5-ureidoimidazoline decarboxylase: 112280809.
(4) 5-Hydroxy-2-oxo-4-ureido-2,5-dihydro-1H-imidazole-5-carboxylate <=> (S)-Allantoin. 5-Hydroxy-2-oxo-4-ureido-2,5-dihydro-1H-imidazole-5-carboxylate <=> (S)-Allantoin + CO2 (R06604, EC 4.1.1.97). Catalysed by 5-hydroxyisourate hydrolase / 2-oxo-4-hydroxy-4-carboxy-5-ureidoimidazoline decarboxylase: 112280809.
(5) (S)-Allantoin <=> Allantoate. (S)-Allantoin + H2O <=> Allantoate (R02425, EC 3.5.2.5). Catalysed by allantoinase: 112291876, 112292847, 112294576.
(6) Allantoate <=> Urea. Reaction R02422. No gene is listed for this step.

Ascorbate biosynthesis, animals, glucose-1P => ascorbate (module M00129, partly present):
(1) D-Glucose 1-phosphate <=> UDP-glucose. Reaction R00289 (112275992, 112288713, 112290168, 112284456, 112291294, 112275077), as in step 1 of module M00854.
(2) UDP-glucose <=> UDP-glucuronate. Reaction R00286 (112273324, 112275958, 112276866, 112285842), as in step 1 of module M00997.
(3) UDP-glucuronate <=> beta-D-Glucuronoside. Reaction R01383. No gene is listed for this step.
(4) beta-D-Glucuronoside <=> D-Glucuronate. Reaction R01478. No gene is listed for this step.
(5) D-Glucuronate <=> L-Gulonate. L-Gulonate + NADP+ <=> D-Glucuronate + NADPH + H+ (R01481, EC 1.1.1.2). Catalysed by alcohol dehydrogenase (NADP+): 112282467, 112287463, 112290038.
(6) L-Gulonate <=> L-Gulono-1,4-lactone. L-Gulono-1,4-lactone + H2O <=> L-Gulonate (R02933, EC 3.1.1.17). Catalysed by gluconolactonase: 112278083, 112280515, 112281902, 112282284, 112284276.
(7) L-Gulono-1,4-lactone => Ascorbate. L-Gulono-1,4-lactone + Oxygen <=> L-xylo-Hexulonolactone + Hydrogen peroxide (R03184, EC 1.1.3.8). Catalysed by L-gulonolactone oxidase: 112274181, 112280369, 112283902, 112284099, 112285475. Then: Ascorbate <=> L-xylo-Hexulonolactone (R00647). Non-enzymatic. Alternatively: L-Gulono-1,4-lactone + Oxygen <=> Ascorbate + Hydrogen peroxide (R10053, EC 1.1.3.8). Catalysed by L-gulonolactone oxidase: 112274181, 112280369, 112283902, 112284099, 112285475.

Ornithine-ammonia cycle (module M00978, partly present):
(1) Ammonia <=> L-Glutamine. ATP + L-Glutamate + Ammonia <=> ADP + Orthophosphate + L-Glutamine (R00253, EC 6.3.1.2). Catalysed by glutamine synthetase: 112272978, 112273274, 112274118, 112274268, 112295368, 112295369.
(2) L-Glutamine <=> Carbamoyl phosphate. 2 ATP + L-Glutamine + HCO3- + H2O <=> 2 ADP + Orthophosphate + L-Glutamate + Carbamoyl phosphate (R00575, EC 6.3.5.5). Catalysed by carbamoyl-phosphate synthase large subunit: 112275723, 112284962; carbamoyl-phosphate synthase small subunit: 112285193, 112288975.
(3) Carbamoyl phosphate <=> L-Citrulline. Reaction R01398 (112286843, 112292645), as in step 1 of module M00844.
(4) L-Citrulline <=> N-(L-Arginino)succinate. Reaction R01954 (112286250), as in step 2 of module M00844.
(5) N-(L-Arginino)succinate <=> L-Arginine. Reaction R01086 (112295280), as in step 3 of module M00844.
(6) L-Arginine <=> CO2 + Ammonia. Reaction R13308. No gene is listed for this step.

Pantothenate biosynthesis, valine/L-aspartate => pantothenate (module M00119, partly present):
(1) L-Valine <=> 3-Methyl-2-oxobutanoic acid. Reaction R01214 (112280560, 112288072, 112291634, 112292231, 112294855), as in step 5 of module M00019.
(2) 3-Methyl-2-oxobutanoic acid <=> 2-Dehydropantoate. 5,10-Methylenetetrahydrofolate + 3-Methyl-2-oxobutanoic acid + H2O <=> Tetrahydrofolate + 2-Dehydropantoate (R01226, EC 2.1.2.11). Catalysed by 3-methyl-2-oxobutanoate hydroxymethyltransferase: 112284289.
(3) 2-Dehydropantoate <=> (R)-Pantoate. Reaction R02472. No gene is listed for this step.
(4) New starting compound: L-Aspartate <=> beta-Alanine. L-Aspartate <=> beta-Alanine + CO2 (R00489, EC 4.1.1.15). Catalysed by glutamate decarboxylase: 112275488, 112285294, 112291391, 112294445.
(5) (R)-Pantoate + beta-Alanine <=> Pantothenate. ATP + (R)-Pantoate + beta-Alanine <=> AMP + Diphosphate + Pantothenate (R02473, EC 6.3.2.1). Catalysed by pantoate--beta-alanine ligase: 112276351.

Assimilatory sulfate reduction, sulfate => H2S (module M00176, partly present):
(1) Sulfate <=> Adenylyl sulfate. Reaction R00529 (112273519, 112276214), as in step 1 of module M00987.
(2) Adenylyl sulfate <=> 3'-Phosphoadenylyl sulfate. ATP + Adenylyl sulfate <=> ADP + 3'-Phosphoadenylyl sulfate (R00509, EC 2.7.1.25). Catalysed by adenylylsulfate kinase: 112276062, 112277035, 112278929, 112287666; 3'-phosphoadenosine 5'-phosphosulfate synthase: 112273519, 112276214.
(3) 3'-Phosphoadenylyl sulfate <=> Sulfite. Thioredoxin + 3'-Phosphoadenylyl sulfate <=> Thioredoxin disulfide + Sulfite + Adenosine 3',5'-bisphosphate (R02021, EC 1.8.4.8). Catalysed by phosphoadenosine phosphosulfate reductase: 112289532.
(4) Sulfite <=> Hydrogen sulfide. Reaction R00859 (112278854, 112278915, 112280391, 112281345), as in step 3 of module M00987.

beta-Oxidation, peroxisome, VLCFA (module M00861, partly present):
(1) (6Z,9Z,12Z,15Z,18Z,21Z)-Tetracosahexaenoyl-CoA => (2E,6Z,9Z,12Z,15Z,18Z,21Z)-Tetracosaheptaenoyl-CoA. (6Z,9Z,12Z,15Z,18Z,21Z)-Tetracosahexaenoyl-CoA + Oxygen <=> (2E,6Z,9Z,12Z,15Z,18Z,21Z)-Tetracosaheptaenoyl-CoA + Hydrogen peroxide (R07934, EC 1.3.3.6). Catalysed by acyl-CoA oxidase: 112277804, 112280398, 112282447, 112283942, 112288099, 112290726, 112291573.
(2) (2E,6Z,9Z,12Z,15Z,18Z,21Z)-Tetracosaheptaenoyl-CoA => (3R,6Z,9Z,12Z,15Z,18Z,21Z)-3-Hydroxytetracosahexaenoyl-CoA. Reaction R07935. No gene is listed for this step.
(3) (3R,6Z,9Z,12Z,15Z,18Z,21Z)-3-Hydroxytetracosahexaenoyl-CoA => (6Z,9Z,12Z,15Z,18Z,21Z)-3-Oxotetracosahexaenoyl-CoA. Reaction R07936. No gene is listed for this step.
(4) (6Z,9Z,12Z,15Z,18Z,21Z)-3-Oxotetracosahexaenoyl-CoA => (4Z,7Z,10Z,13Z,16Z,19Z)-Docosahexaenoyl-CoA. (4Z,7Z,10Z,13Z,16Z,19Z)-Docosahexaenoyl-CoA + Acetyl-CoA <=> CoA + (6Z,9Z,12Z,15Z,18Z,21Z)-3-Oxotetracosahexaenoyl-CoA (R07937, EC 2.3.1.16). Catalysed by acetyl-CoA acyltransferase 1: 112280679, 112287303.
(5) New starting compound: (6Z,9Z,12Z,15Z,18Z)-Tetracosapentaenoyl-CoA => (2E,6Z,9Z,12Z,15Z,18Z)-Tetracosahexaenoyl-CoA. (6Z,9Z,12Z,15Z,18Z)-Tetracosapentaenoyl-CoA + Oxygen <=> (2E,6Z,9Z,12Z,15Z,18Z)-Tetracosahexaenoyl-CoA + Hydrogen peroxide (R07950, EC 1.3.3.6). Catalysed by acyl-CoA oxidase: 112277804, 112280398, 112282447, 112283942, 112288099, 112290726, 112291573.
(6) (2E,6Z,9Z,12Z,15Z,18Z)-Tetracosahexaenoyl-CoA => (3R,6Z,9Z,12Z,15Z,18Z)-3-Hydroxytetracosapentaenoyl-CoA. Reaction R07951. No gene is listed for this step.
(7) (3R,6Z,9Z,12Z,15Z,18Z)-3-Hydroxytetracosapentaenoyl-CoA => (6Z,9Z,12Z,15Z,18Z)-3-Oxotetracosapentaenoyl-CoA. Reaction R07952. No gene is listed for this step.
(8) (6Z,9Z,12Z,15Z,18Z)-3-Oxotetracosapentaenoyl-CoA => (4Z,7Z,10Z,13Z,16Z)-Docosapentaenoyl-CoA. (4Z,7Z,10Z,13Z,16Z)-Docosapentaenoyl-CoA + Acetyl-CoA <=> CoA + (6Z,9Z,12Z,15Z,18Z)-3-Oxotetracosapentaenoyl-CoA (R07953, EC 2.3.1.16). Catalysed by acetyl-CoA acyltransferase 1: 112280679, 112287303.

Pantothenate biosynthesis, 2-oxoisovalerate/spermine => pantothenate (module M00913, partly present):
(1) 3-Methyl-2-oxobutanoic acid <=> 2-Dehydropantoate. Reaction R01226 (112284289), as in step 2 of module M00119.
(2) 2-Dehydropantoate <=> (R)-Pantoate. Reaction R02472. No gene is listed for this step.
(3) New starting compound: Spermine <=> 3-Aminopropanal. Spermine + Oxygen + H2O <=> Spermidine + 3-Aminopropanal + Hydrogen peroxide (R09076, EC 1.5.3.16, 1.5.3.17). Catalysed by polyamine oxidase: 112291465, 112296066; polyamine oxidase: 112286660, 112286662, 112292916.
